Polyamine Metabolism in Sinorhizobium meliloti 1021
Subsystem of Sinorhizobium_meliloti_1021_SEED_model (yw595/SEED), a genome-scale metabolic model of Sinorhizobium meliloti 1021. It holds 4 reactions and 5 genes.

1. L-Arginine carboxy-lyase, EC 4.1.1.19
   L-Arginine + H+ → CO2 + Agmatine  (cytosol)
   Genes: peg.361

2. Agmatine amidinohydrolase, EC 3.5.3.11
   H2O + Agmatine ⇌ Urea + Putrescine  (cytosol)
   Genes: (peg.2535) or (peg.3795)

3. L-Ornithine carboxy-lyase, EC 4.1.1.17
   Ornithine + H+ → CO2 + Putrescine  (cytosol)
   Genes: (peg.360) or (peg.361)

4. Methylthioadenosine methylthioribohydrolase, EC 3.2.2.9
   H2O + 5-Methylthioadenosine ⇌ Adenine + 5-Methylthio-D-ribose  (cytosol)
   Genes: peg.1609

Genes: peg.361, peg.360, peg.1609, peg.2535, peg.3795